L-lysine degradation X in an organism or community that the file does not name
Subsystem of Rectum.out.p_ctg.gfa.seq.fa.len.circular.fa.058 (ParkinsonLab/ChickenGIT_modeling), a genome-scale metabolic model of an organism or community that the file does not name. It holds 4 reactions and 2 genes.

- 2 H+ + NADH + beta-Alanine <-> H2O + NAD + 3-Aminopropanal in the cytosol. 3-aminopropanal:NAD+ oxidoreductase (EC 1.2.1.5), encoded by Rectum_out_p_ctg_gfa_seq_fa_len_circular_595344_596777. KEGG R00904; MetaNetX MNXR95748.
- H2O + NAD + 5-Oxopentanoate <-> 2 H+ + NADH + Glutarate in the cytosol. glutarate-semialdehyde:NAD+ oxidoreductase (EC 1.2.1.20), encoded by Rectum_out_p_ctg_gfa_seq_fa_len_circular_595368_596795. KEGG R02401; MetaNetX MNXR102248.
- H2O + NAD + 4-Aminobutanal -> 2 H+ + NADH + GABA in the cytosol. 4-aminobutanal:NAD+ 1-oxidoreductase (EC 1.2.1.3, 1.1.1.70), encoded by Rectum_out_p_ctg_gfa_seq_fa_len_circular_595368_596795. KEGG R02549; MetaNetX MNXR95191.
- 2 H2O + NAD + 1-Pyrroline -> 2 H+ + NADH + GABA in the cytosol. 1-pyrroline dehydrogenase (EC 1.2.1.19, 1.5.1.35), encoded by Rectum_out_p_ctg_gfa_seq_fa_len_circular_595368_596795. MetaNetX MNXR114986.

Genes: Rectum_out_p_ctg_gfa_seq_fa_len_circular_595344_596777, Rectum_out_p_ctg_gfa_seq_fa_len_circular_595368_596795